SRR9219911.asm1 (Gibbons-Lab/2021_microbiome_course_data): Citric Acid Cycle
Organism: an organism or community that the file does not name
9 reactions and 14 genes.
The model file names no subsystems; reactions are grouped by the subsystem or pathway that their identifiers have in BiGG, VMH, KEGG or MetaCyc, so a group may be only a fragment of its pathway.

1. Aconitate hydratase (ACONT), EC 4.2.1.3
   Citrate <=> Isocitrate  (cytosol)
   Rhea 10336, 10337; KEGG R01324; MetaNetX MNXR95384

2. 2-Oxogluterate dehydrogenase (AKGDH), EC 1.2.1.52, 1.2.4.2, 1.8.1.4, 2.3.1.61
   2-Oxoglutarate + CoA + NAD+ => CO2 + NADH + Succinyl-CoA  (cytosol)
   Genes: k141_17_242 or k141_21_272 or k141_21_273 or (k141_17_242 and k141_17_245) or (k141_17_245 and k141_21_273)
   Rhea 27786, 27787; KEGG R08549; MetaNetX MNXR95655

3. Citrate lyase (CITL), EC 4.1.3.6
   Citrate => Acetate + Oxaloacetate  (cytosol)
   Genes: (k141_22_28 and k141_22_29) or (k141_22_27 and k141_22_28 and k141_22_29) or (k141_22_28 and k141_22_29 and k141_22_30)
   Rhea 10760, 10761; KEGG R00362; MetaNetX MNXR96731

4. Malate dehydrogenase (MDH), EC 1.1.1.299, 1.1.1.37
   L-Malate + NAD+ <=> H+ + NADH + Oxaloacetate  (cytosol)
   Genes: k141_16_163 or k141_24_13
   Rhea 21432, 21433; KEGG R00342; MetaNetX MNXR101439

5. FRD, EC 1.3.5.1
   FADH2 + Fumarate => FAD + Succinate  (cytosol)
   Genes: k141_35_280
   Rhea 30343, 30344; KEGG R00408; MetaNetX MNXR99636

6. Fumarate reductase (FRD2)
   Fumarate + Menaquinol 8 => Menaquinone 8 + Succinate  (cytosol)
   Genes: k141_35_280
   Rhea 29215, 29216; MetaNetX MNXR99637

7. Fumarate reductase (FRD3), EC 1.3.99.1
   2-Demethylmenaquinol 8 + Fumarate => 2-Demethylmenaquinone 8 + Succinate  (cytosol)
   Genes: k141_35_280
   MetaNetX MNXR99639

8. 2 oxoglutarate decarboxylase (OXGDC), EC 4.1.1.71
   2-Oxoglutarate + H+ => CO2 + Succinic semialdehyde  (cytosol)
   Genes: k141_16_103 or k141_21_137
   Rhea 10524, 10525; KEGG R00272; MetaNetX MNXR102243

9. Succinate dehydrogenase (SUCD1), EC 1.3.5.1
   FADH2 + Fumarate => FAD + Succinate  (cytosol)
   Genes: k141_21_151 or k141_35_280
   Rhea 30343, 30344; KEGG R00408; MetaNetX MNXR99636